N-Glycan biosynthesis in Cytophaga hutchinsonii (strain ATCC 33406 / NCIMB 9469)
Subsystem of Path2Models BMID000000140206, a genome-scale metabolic model of Cytophaga hutchinsonii (strain ATCC 33406 / NCIMB 9469). It holds 1 reaction and 2 genes.
The model assigns no subsystems; reactions are grouped by the KEGG pathway of their KEGG reaction, so a group may be only a fragment of its pathway. Arrows are two-way because the pipeline did not curate directions.

1. GDPmannose:dolichyl-phosphate O-beta-D-mannosyltransferase (MNXR59218_i), EC 2.4.1.83
   H(+) + GDP-alpha-D-mannose + Dolichyl phosphate <=> Dolichyl phosphate D-mannose + GDP(2-)  (intracellular)
   Genes: CHU_1573 or CHU_2681